Transport, periplasmatic in Escherichia coli P0304777 12 (part 6 of 6)
Subsystem of AGORA2 Escherichia coli P0304777 12, a genome-scale metabolic model of Escherichia coli P0304777 12, version 2.01. It holds 1153 reactions.

reaction | equation | compartment | EC | gene rule | PMID
Sb_Y (Intermediate Of M4) diffusion extracellular to periplasm | Sb_Y (Intermediate Of M4) [extracellular space] ⇌ Sb_Y (Intermediate Of M4) [periplasm] | several | - | - | -
SCH 488128 diffusion extracellular to periplasm | SCH 488128 [extracellular space] ⇌ SCH 488128 [periplasm] | several | - | - | -
Glucuronate transport in via proton symport SCH 488128, periplasmatic | H+ [periplasm] + SCH 488128 [periplasm] → H+ [cytosol] + SCH 488128 [cytosol] | several | - | - | -
SCH 57871 Glucuronide diffusion extracellular to periplasm | SCH 57871 Glucuronide [extracellular space] ⇌ SCH 57871 Glucuronide [periplasm] | several | - | - | -
Glucuronate transport in via proton symport SCH 57871 Glucuronide, periplasmatic | H+ [periplasm] + SCH 57871 Glucuronide [periplasm] → H+ [cytosol] + SCH 57871 Glucuronide [cytosol] | several | - | - | -
beta-glucuronidase reaction product export SCH 57871, periplasmatic | SCH 57871 [cytosol] → SCH 57871 [periplasm] | several | - | - | -
SCH 57871 diffusion extracellular to periplasm | SCH 57871 [extracellular space] ⇌ SCH 57871 [periplasm] | several | - | - | -
selenite diffusion extracellular to periplasm | selenite [extracellular space] ⇌ selenite [periplasm] | several | - | - | -
selenate diffusion extracellular to periplasm | selenate [extracellular space] ⇌ selenate [periplasm] | several | - | - | -
D-serine diffusion extracellular to periplasm | D-serine [extracellular space] ⇌ D-serine [periplasm] | several | - | - | -
d_Serine transport via proton symport, periplasmatic | H+ [periplasm] + D-serine [periplasm] ⇌ H+ [cytosol] + D-serine [cytosol] | several | - | - | -
L-serine diffusion extracellular to periplasm | L-serine [extracellular space] ⇌ L-serine [periplasm] | several | - | - | -
Major Facilitator (Mfs) Tcdb:2.A.18.8.1, periplasmatic | H+ [periplasm] + L-serine [periplasm] → H+ [cytosol] + L-serine [cytosol] | several | - | - | -
Major Facilitator (Mfs) Tcdb:2.A.1.44.1, periplasmatic | L-serine [periplasm] ⇌ L-serine [cytosol] | several | - | - | -
Nw 1689 Acyl Glucuronide diffusion extracellular to periplasm | Nw 1689 Acyl Glucuronide [extracellular space] ⇌ Nw 1689 Acyl Glucuronide [periplasm] | several | - | - | -
Glucuronate transport in via proton symport Nw 1689 Acyl Glucuronide, periplasmatic | H+ [periplasm] + Nw 1689 Acyl Glucuronide [periplasm] → H+ [cytosol] + Nw 1689 Acyl Glucuronide [cytosol] | several | - | - | -
beta-glucuronidase reaction product export Nw 1689 (N-Dealkylated Safinamide), periplasmatic | Nw 1689 (N-Dealkylated Safinamide) [cytosol] → Nw 1689 (N-Dealkylated Safinamide) [periplasm] | several | - | - | -
Nw 1689 (N-Dealkylated Safinamide) diffusion extracellular to periplasm | Nw 1689 (N-Dealkylated Safinamide) [extracellular space] ⇌ Nw 1689 (N-Dealkylated Safinamide) [periplasm] | several | - | - | -
Sulfathiazole Glucuronide diffusion extracellular to periplasm | Sulfathiazole Glucuronide [extracellular space] ⇌ Sulfathiazole Glucuronide [periplasm] | several | - | - | -
Glucuronate transport in via proton symport Sulfathiazole Glucuronide, periplasmatic | H+ [periplasm] + Sulfathiazole Glucuronide [periplasm] → H+ [cytosol] + Sulfathiazole Glucuronide [cytosol] | several | - | - | -
beta-glucuronidase reaction product export Sulfathiazole, periplasmatic | Sulfathiazole [cytosol] → Sulfathiazole [periplasm] | several | - | - | -
Sulfathiazole diffusion extracellular to periplasm | Sulfathiazole [extracellular space] ⇌ Sulfathiazole [periplasm] | several | - | - | -
Siroheme diffusion extracellular to periplasm | Siroheme [extracellular space] ⇌ Siroheme [periplasm] | several | - | - | -
Siroheme transport via ABC system, periplasmatic | ATP [cytosol] + H2O [cytosol] + Siroheme [periplasm] → ADP [cytosol] + H+ [cytosol] + phosphate [cytosol] + Siroheme [cytosol] | several | - | - | -
simvastatin-acyl-glucuronide diffusion extracellular to periplasm | simvastatin-acyl-glucuronide [extracellular space] ⇌ simvastatin-acyl-glucuronide [periplasm] | several | - | - | -
Glucuronate transport in via proton symport simvastatin-acyl-glucuronide, periplasmatic | H+ [periplasm] + simvastatin-acyl-glucuronide [periplasm] → H+ [cytosol] + simvastatin-acyl-glucuronide [cytosol] | several | - | - | -
2-Sulfamoylacetylphenol Glucuronide diffusion extracellular to periplasm | 2-Sulfamoylacetylphenol Glucuronide [extracellular space] ⇌ 2-Sulfamoylacetylphenol Glucuronide [periplasm] | several | - | - | -
Glucuronate transport in via proton symport 2-Sulfamoylacetylphenol Glucuronide, periplasmatic | H+ [periplasm] + 2-Sulfamoylacetylphenol Glucuronide [periplasm] → H+ [cytosol] + 2-Sulfamoylacetylphenol Glucuronide [cytosol] | several | - | - | -
beta-glucuronidase reaction product export 2-Sulfamoylacetylphenol, periplasmatic | 2-Sulfamoylacetylphenol [cytosol] → 2-Sulfamoylacetylphenol [periplasm] | several | - | - | -
2-Sulfamoylacetylphenol diffusion extracellular to periplasm | 2-Sulfamoylacetylphenol [extracellular space] ⇌ 2-Sulfamoylacetylphenol [periplasm] | several | - | - | -
beta-glucuronidase reaction product export simvastatin dihydroxy acid form, periplasmatic | simvastatin dihydroxy acid form [cytosol] → simvastatin dihydroxy acid form [periplasm] | several | - | - | -
simvastatin dihydroxy acid form diffusion extracellular to periplasm | simvastatin dihydroxy acid form [extracellular space] ⇌ simvastatin dihydroxy acid form [periplasm] | several | - | - | -
SN38 glucuronide diffusion extracellular to periplasm | SN38 glucuronide [extracellular space] ⇌ SN38 glucuronide [periplasm] | several | - | - | -
Glucuronate transport in via proton symport SN38 glucuronide, periplasmatic | H+ [periplasm] + SN38 glucuronide [periplasm] → H+ [cytosol] + SN38 glucuronide [cytosol] | several | - | - | -
beta-glucuronidase reaction product export SN-38 (active metabolite of irinotecan), periplasmatic | SN-38 [cytosol] → SN-38 [periplasm] | several | - | - | -
SN-38 diffusion extracellular to periplasm | SN-38 [extracellular space] ⇌ SN-38 [periplasm] | several | - | - | -
sulfate diffusion extracellular to periplasm | sulfate [extracellular space] ⇌ sulfate [periplasm] | several | - | - | -
sulfate transport in via proton symport, periplasmatic | H+ [periplasm] + sulfate [periplasm] ⇌ H+ [cytosol] + sulfate [cytosol] | several | - | - | -
sulfate transport via ABC system, periplasmatic | ATP [cytosol] + H2O [cytosol] + sulfate [periplasm] → ADP [cytosol] + H+ [cytosol] + phosphate [cytosol] + sulfate [cytosol] | several | 3.6.3.25 | - | -
Spermidine diffusion extracellular to periplasm | Spermidine [extracellular space] ⇌ Spermidine [periplasm] | several | - | - | -
spermidine transport via ABC system, periplasmatic | ATP [cytosol] + H2O [cytosol] + Spermidine [periplasm] → ADP [cytosol] + H+ [cytosol] + phosphate [cytosol] + Spermidine [cytosol] | several | 3.6.3.31 | - | -
Sulfinpyrazone Glucuronide diffusion extracellular to periplasm | Sulfinpyrazone Glucuronide [extracellular space] ⇌ Sulfinpyrazone Glucuronide [periplasm] | several | - | - | -
Glucuronate transport in via proton symport Sulfinpyrazone Glucuronide, periplasmatic | H+ [periplasm] + Sulfinpyrazone Glucuronide [periplasm] → H+ [cytosol] + Sulfinpyrazone Glucuronide [cytosol] | several | - | - | -
Sulfinpyrazone Sulfone Glucuronide diffusion extracellular to periplasm | Sulfinpyrazone Sulfone Glucuronide [extracellular space] ⇌ Sulfinpyrazone Sulfone Glucuronide [periplasm] | several | - | - | -
Glucuronate transport in via proton symport Sulfinpyrazone Sulfone Glucuronide, periplasmatic | H+ [periplasm] + Sulfinpyrazone Sulfone Glucuronide [periplasm] → H+ [cytosol] + Sulfinpyrazone Sulfone Glucuronide [cytosol] | several | - | - | -
beta-glucuronidase reaction product export Sulfinpyrazone Sulfone, periplasmatic | Sulfinpyrazone Sulfone [cytosol] → Sulfinpyrazone Sulfone [periplasm] | several | - | - | -
Sulfinpyrazone Sulfone diffusion extracellular to periplasm | Sulfinpyrazone Sulfone [extracellular space] ⇌ Sulfinpyrazone Sulfone [periplasm] | several | - | - | -
beta-glucuronidase reaction product export Sulfinpyrazone, periplasmatic | Sulfinpyrazone [cytosol] → Sulfinpyrazone [periplasm] | several | - | - | -
Sulfinpyrazone diffusion extracellular to periplasm | Sulfinpyrazone [extracellular space] ⇌ Sulfinpyrazone [periplasm] | several | - | - | -
Sitagliptin M3 (Ether Glucuronide Conjugate Of A Hydroxylated Derivative) diffusion extracellular to periplasm | Sitagliptin M3 (Ether Glucuronide Conjugate Of A Hydroxylated Derivative) [extracellular space] ⇌ Sitagliptin M3 (Ether Glucuronide Conjugate Of A Hydroxylated Derivative) [periplasm] | several | - | - | -
Glucuronate transport in via proton symport Sitagliptin M3 (Ether Glucuronide Conjugate Of A Hydroxylated Derivative), periplasm... <Preview truncated at 128 characters> | H+ [periplasm] + Sitagliptin M3 (Ether Glucuronide Conjugate Of A Hydroxylated Derivative) [periplasm] → H+ [cytosol] + Sitagliptin M3 (Ether Glucuronide Conjugate Of A Hydroxylated Derivative) [cytosol] | several | - | - | -
Sitagliptin M4 (N-Carbomyl Glucuronide Conjugate) diffusion extracellular to periplasm | Sitagliptin M4 (N-Carbomyl Glucuronide Conjugate) [extracellular space] ⇌ Sitagliptin M4 (N-Carbomyl Glucuronide Conjugate) [periplasm] | several | - | - | -
Glucuronate transport in via proton symport Sitagliptin M4 (N-Carbomyl Glucuronide Conjugate), periplasmatic | H+ [periplasm] + Sitagliptin M4 (N-Carbomyl Glucuronide Conjugate) [periplasm] → H+ [cytosol] + Sitagliptin M4 (N-Carbomyl Glucuronide Conjugate) [cytosol] | several | - | - | -
beta-glucuronidase reaction product export Sitagliptin, periplasmatic | Sitagliptin [cytosol] → Sitagliptin [periplasm] | several | - | - | -
Sitagliptin diffusion extracellular to periplasm | Sitagliptin [extracellular space] ⇌ Sitagliptin [periplasm] | several | - | - | -
Sucrose diffusion extracellular to periplasm | Sucrose [extracellular space] ⇌ Sucrose [periplasm] | several | - | - | -
sucrose transport via PEP:Pyr PTS, periplasmatic | Phosphoenolpyruvate [cytosol] + Sucrose [periplasm] → Pyruvate [cytosol] + Sucrose 6-phosphate [cytosol] | several | - | - | -
sulfoacetate diffusion extracellular to periplasm | sulfoacetate [extracellular space] ⇌ sulfoacetate [periplasm] | several | - | - | -
sulfoacetate transport via ABC system, periplasmatic | ATP [cytosol] + H2O [cytosol] + sulfoacetate [periplasm] → ADP [cytosol] + H+ [cytosol] + phosphate [cytosol] + sulfoacetate [cytosol] | several | - | - | -
S-4-Hydroxywarfarin Glucuronate diffusion extracellular to periplasm | S-4-Hydroxywarfarin Glucuronate [extracellular space] ⇌ S-4-Hydroxywarfarin Glucuronate [periplasm] | several | - | - | -
Glucuronate transport in via proton symport S-4-Hydroxywarfarin Glucuronate, periplasmatic | S-4-Hydroxywarfarin Glucuronate [periplasm] + H+ [periplasm] → S-4-Hydroxywarfarin Glucuronate [cytosol] + H+ [cytosol] | several | - | - | -
beta-glucuronidase reaction product export S-4-Hydroxywarfarin, periplasmatic | S-4-Hydroxywarfarin [cytosol] → S-4-Hydroxywarfarin [periplasm] | several | - | - | -
S-4-Hydroxywarfarin diffusion extracellular to periplasm | S-4-Hydroxywarfarin [extracellular space] ⇌ S-4-Hydroxywarfarin [periplasm] | several | - | - | -
S-6-Hydroxywarfarin Glucuronate diffusion extracellular to periplasm | S-6-Hydroxywarfarin Glucuronate [extracellular space] ⇌ S-6-Hydroxywarfarin Glucuronate [periplasm] | several | - | - | -
Glucuronate transport in via proton symport S-6-Hydroxywarfarin Glucuronate, periplasmatic | S-6-Hydroxywarfarin Glucuronate [periplasm] + H+ [periplasm] → S-6-Hydroxywarfarin Glucuronate [cytosol] + H+ [cytosol] | several | - | - | -
beta-glucuronidase reaction product export S-6-Hydroxywarfarin, periplasmatic | S-6-Hydroxywarfarin [cytosol] → S-6-Hydroxywarfarin [periplasm] | several | - | - | -
S-6-Hydroxywarfarin diffusion extracellular to periplasm | S-6-Hydroxywarfarin [extracellular space] ⇌ S-6-Hydroxywarfarin [periplasm] | several | - | - | -
D-Tagaturonate diffusion extracellular to periplasm | D-Tagaturonate [extracellular space] ⇌ D-Tagaturonate [periplasm] | several | - | - | -
D-Tagaturonate transport via ABC system, periplasmatic | ATP [cytosol] + H2O [cytosol] + D-Tagaturonate [periplasm] → ADP [cytosol] + H+ [cytosol] + phosphate [cytosol] + D-Tagaturonate [cytosol] | several | - | - | -
N-(2-Methyl-3-Chlorophenyl)-Anthranilic Acid diffusion extracellular to periplasm | N-(2-Methyl-3-Chlorophenyl)-Anthranilic Acid [extracellular space] ⇌ N-(2-Methyl-3-Chlorophenyl)-Anthranilic Acid [periplasm] | several | - | - | -
Glucuronate transport in via proton symport N-(2-Methyl-3-Chlorophenyl)-Anthranilic Acid, periplasmatic | H+ [periplasm] + N-(2-Methyl-3-Chlorophenyl)-Anthranilic Acid [periplasm] → H+ [cytosol] + N-(2-Methyl-3-Chlorophenyl)-Anthranilic Acid [cytosol] | several | - | - | -
Taurine diffusion extracellular to periplasm | Taurine [extracellular space] ⇌ Taurine [periplasm] | several | - | - | -
taurine transport via ABC system, periplasmatic | ATP [cytosol] + H2O [cytosol] + Taurine [periplasm] → ADP [cytosol] + H+ [cytosol] + phosphate [cytosol] + Taurine [cytosol] | several | 3.6.3.36 | - | -
Troglitazone Glucuronide diffusion extracellular to periplasm | Troglitazone Glucuronide [extracellular space] ⇌ Troglitazone Glucuronide [periplasm] | several | - | - | -
Glucuronate transport in via proton symport Troglitazone Glucuronide, periplasmatic | H+ [periplasm] + Troglitazone Glucuronide [periplasm] → H+ [cytosol] + Troglitazone Glucuronide [cytosol] | several | - | - | -
beta-glucuronidase reaction product export Troglitazone, periplasmatic | Troglitazone [cytosol] → Troglitazone [periplasm] | several | - | - | -
Troglitazone diffusion extracellular to periplasm | Troglitazone [extracellular space] ⇌ Troglitazone [periplasm] | several | - | - | -
Tetrahydrofolate secretion, periplasmatic | 5,6,7,8-Tetrahydrofolate [cytosol] → 5,6,7,8-Tetrahydrofolate [periplasm] | several | - | - | -
5,6,7,8-Tetrahydrofolate diffusion extracellular to periplasm | 5,6,7,8-Tetrahydrofolate [extracellular space] ⇌ 5,6,7,8-Tetrahydrofolate [periplasm] | several | - | - | -
Thiamin diffusion extracellular to periplasm | Thiamin [extracellular space] ⇌ Thiamin [periplasm] | several | - | - | -
thiamine transport via ABC system, periplasmatic | ATP [cytosol] + H2O [cytosol] + Thiamin [periplasm] → ADP [cytosol] + H+ [cytosol] + phosphate [cytosol] + Thiamin [cytosol] | several | - | - | -
Thiamine export via diffusion, periplasmatic | Thiamin [cytosol] → Thiamin [periplasm] | several | - | - | -
L-threonine diffusion extracellular to periplasm | L-threonine [extracellular space] ⇌ L-threonine [periplasm] | several | - | - | -
L-threonine reversible transport via proton symport, periplasmatic | H+ [periplasm] + L-threonine [periplasm] ⇌ H+ [cytosol] + L-threonine [cytosol] | several | - | - | -
beta-glucuronidase reaction product export thiomethyl-sulphoxide-conjugate-acetaminophen, periplasmatic | thiomethyl-sulphoxide-conjugate-acetaminophen [cytosol] → thiomethyl-sulphoxide-conjugate-acetaminophen [periplasm] | several | - | - | -
thiomethyl-sulphoxide-conjugate-acetaminophen diffusion extracellular to periplasm | thiomethyl-sulphoxide-conjugate-acetaminophen [extracellular space] ⇌ thiomethyl-sulphoxide-conjugate-acetaminophen [periplasm] | several | - | - | -
Thymidine diffusion extracellular to periplasm | Thymidine [extracellular space] ⇌ Thymidine [periplasm] | several | - | - | -
Thymidine Transport in via Proton Symport Reversible, periplasmatic | H+ [periplasm] + Thymidine [periplasm] ⇌ H+ [cytosol] + Thymidine [cytosol] | several | - | - | -
Thymidine Transport in via Sodium Symport, periplasmatic | Sodium [periplasm] + Thymidine [periplasm] → Sodium [cytosol] + Thymidine [cytosol] | several | - | - | -
beta-glucuronidase reaction product export Tolfenamic Acid 1A, periplasmatic | Tolfenamic Acid 1A [cytosol] → Tolfenamic Acid 1A [periplasm] | several | - | - | -
Tolfenamic Acid 1A diffusion extracellular to periplasm | Tolfenamic Acid 1A [extracellular space] ⇌ Tolfenamic Acid 1A [periplasm] | several | - | - | -
beta-glucuronidase reaction product export Tolfenamic Acid 1B, periplasmatic | Tolfenamic Acid 1B [cytosol] → Tolfenamic Acid 1B [periplasm] | several | - | - | -
Tolfenamic Acid 1B diffusion extracellular to periplasm | Tolfenamic Acid 1B [extracellular space] ⇌ Tolfenamic Acid 1B [periplasm] | several | - | - | -
beta-glucuronidase reaction product export Tolfenamic Acid 1X, periplasmatic | Tolfenamic Acid 1X [cytosol] → Tolfenamic Acid 1X [periplasm] | several | - | - | -
Tolfenamic Acid 1X diffusion extracellular to periplasm | Tolfenamic Acid 1X [extracellular space] ⇌ Tolfenamic Acid 1X [periplasm] | several | - | - | -
beta-glucuronidase reaction product export Tolfenamic Acid 2A, periplasmatic | Tolfenamic Acid 2A [cytosol] → Tolfenamic Acid 2A [periplasm] | several | - | - | -
Tolfenamic Acid 2A diffusion extracellular to periplasm | Tolfenamic Acid 2A [extracellular space] ⇌ Tolfenamic Acid 2A [periplasm] | several | - | - | -
beta-glucuronidase reaction product export Tolfenamic Acid 2, periplasmatic | Tolfenamic Acid 2 [cytosol] → Tolfenamic Acid 2 [periplasm] | several | - | - | -
Tolfenamic Acid 2 diffusion extracellular to periplasm | Tolfenamic Acid 2 [extracellular space] ⇌ Tolfenamic Acid 2 [periplasm] | several | - | - | -
beta-glucuronidase reaction product export Tolfenamic Acid 3, periplasmatic | Tolfenamic Acid 3 [cytosol] → Tolfenamic Acid 3 [periplasm] | several | - | - | -
Tolfenamic Acid 3 diffusion extracellular to periplasm | Tolfenamic Acid 3 [extracellular space] ⇌ Tolfenamic Acid 3 [periplasm] | several | - | - | -
beta-glucuronidase reaction product export Tolfenamic Acid 4, periplasmatic | Tolfenamic Acid 4 [cytosol] → Tolfenamic Acid 4 [periplasm] | several | - | - | -
Tolfenamic Acid 4 diffusion extracellular to periplasm | Tolfenamic Acid 4 [extracellular space] ⇌ Tolfenamic Acid 4 [periplasm] | several | - | - | -
N-(2-Hydroxymethyl-3-Chlorophenyl)-Anthranilic Acid  diffusion extracellular to periplasm | N-(2-Hydroxymethyl-3-Chlorophenyl)-Anthranilic Acid [extracellular space] ⇌ N-(2-Hydroxymethyl-3-Chlorophenyl)-Anthranilic Acid [periplasm] | several | - | - | -
Glucuronate transport in via proton symport N-(2-Hydroxymethyl-3-Chlorophenyl)-Anthranilic Acid, periplasmatic | H+ [periplasm] + N-(2-Hydroxymethyl-3-Chlorophenyl)-Anthranilic Acid [periplasm] → H+ [cytosol] + N-(2-Hydroxymethyl-3-Chlorophenyl)-Anthranilic Acid [cytosol] | several | - | - | -
N-(2-Hydroxymethyl-3-Chloro-4-Hydroxyphenyl)-Anthranilic Acid  diffusion extracellular to periplasm | N-(2-Hydroxymethyl-3-Chloro-4-Hydroxyphenyl)-Anthranilic Acid [extracellular space] ⇌ N-(2-Hydroxymethyl-3-Chloro-4-Hydroxyphenyl)-Anthranilic Acid [periplasm] | several | - | - | -
Glucuronate transport in via proton symport N-(2-Hydroxymethyl-3-Chloro-4-Hydroxyphenyl)-Anthranilic Acid, periplasmatic | H+ [periplasm] + N-(2-Hydroxymethyl-3-Chloro-4-Hydroxyphenyl)-Anthranilic Acid [periplasm] → H+ [cytosol] + N-(2-Hydroxymethyl-3-Chloro-4-Hydroxyphenyl)-Anthranilic Acid [cytosol] | several | - | - | -
N-(2-Formyl-3-Chlorophenyl) Anthranilic Acid  diffusion extracellular to periplasm | N-(2-Formyl-3-Chlorophenyl) Anthranilic Acid [extracellular space] ⇌ N-(2-Formyl-3-Chlorophenyl) Anthranilic Acid [periplasm] | several | - | - | -
Glucuronate transport in via proton symport N-(2-Formyl-3-Chlorophenyl) Anthranilic Acid, periplasmatic | H+ [periplasm] + N-(2-Formyl-3-Chlorophenyl) Anthranilic Acid [periplasm] → H+ [cytosol] + N-(2-Formyl-3-Chlorophenyl) Anthranilic Acid [cytosol] | several | - | - | -
Tolfenamic Acid M4A diffusion extracellular to periplasm | Tolfenamic Acid M4A [extracellular space] ⇌ Tolfenamic Acid M4A [periplasm] | several | - | - | -
Glucuronate transport in via proton symport Tolfenamic Acid M4A, periplasmatic | H+ [periplasm] + Tolfenamic Acid M4A [periplasm] → H+ [cytosol] + Tolfenamic Acid M4A [cytosol] | several | - | - | -
N-(2-Methyl-3- Chloro-4-Hydroxyphenyl)-Anthranilic Acid  diffusion extracellular to periplasm | N-(2-Methyl-3- Chloro-4-Hydroxyphenyl)-Anthranilic Acid [extracellular space] ⇌ N-(2-Methyl-3- Chloro-4-Hydroxyphenyl)-Anthranilic Acid [periplasm] | several | - | - | -
Glucuronate transport in via proton symport N-(2-Methyl-3- Chloro-4-Hydroxyphenyl)-Anthranilic Acid, periplasmatic | H+ [periplasm] + N-(2-Methyl-3- Chloro-4-Hydroxyphenyl)-Anthranilic Acid [periplasm] → H+ [cytosol] + N-(2-Methyl-3- Chloro-4-Hydroxyphenyl)-Anthranilic Acid [cytosol] | several | - | - | -
Tolfenamic Acid M5A diffusion extracellular to periplasm | Tolfenamic Acid M5A [extracellular space] ⇌ Tolfenamic Acid M5A [periplasm] | several | - | - | -
Glucuronate transport in via proton symport Tolfenamic Acid M5A, periplasmatic | H+ [periplasm] + Tolfenamic Acid M5A [periplasm] → H+ [cytosol] + Tolfenamic Acid M5A [cytosol] | several | - | - | -
Tolfenamic Acid M5B diffusion extracellular to periplasm | Tolfenamic Acid M5B [extracellular space] ⇌ Tolfenamic Acid M5B [periplasm] | several | - | - | -
Glucuronate transport in via proton symport Tolfenamic Acid M5B, periplasmatic | H+ [periplasm] + Tolfenamic Acid M5B [periplasm] → H+ [cytosol] + Tolfenamic Acid M5B [cytosol] | several | - | - | -
N-(2-Methyl-3-Chloro-5-Hydroxyphenyl)-Anthranilic Acid  diffusion extracellular to periplasm | N-(2-Methyl-3-Chloro-5-Hydroxyphenyl)-Anthranilic Acid [extracellular space] ⇌ N-(2-Methyl-3-Chloro-5-Hydroxyphenyl)-Anthranilic Acid [periplasm] | several | - | - | -
Glucuronate transport in via proton symport N-(2-Methyl-3-Chloro-5-Hydroxyphenyl)-Anthranilic Acid, periplasmatic | H+ [periplasm] + N-(2-Methyl-3-Chloro-5-Hydroxyphenyl)-Anthranilic Acid [periplasm] → H+ [cytosol] + N-(2-Methyl-3-Chloro-5-Hydroxyphenyl)-Anthranilic Acid [cytosol] | several | - | - | -
beta-glucuronidase reaction product export N-(2-Methyl-3-Chloro-5-Hydroxyphenyl)-Anthranilic Acid, periplasmatic | N-(2-Methyl-3-Chloro-5-Hydroxyphenyl)-Anthranilic Acid [cytosol] → N-(2-Methyl-3-Chloro-5-Hydroxyphenyl)-Anthranilic Acid [periplasm] | several | - | - | -
N-(2-Carboxy-3-Chlorophenyl)-Anthranilic Acid  diffusion extracellular to periplasm | N-(2-Carboxy-3-Chlorophenyl)-Anthranilic Acid [extracellular space] ⇌ N-(2-Carboxy-3-Chlorophenyl)-Anthranilic Acid [periplasm] | several | - | - | -
Glucuronate transport in via proton symport N-(2-Carboxy-3-Chlorophenyl)-Anthranilic Acid, periplasmatic | H+ [periplasm] + N-(2-Carboxy-3-Chlorophenyl)-Anthranilic Acid [periplasm] → H+ [cytosol] + N-(2-Carboxy-3-Chlorophenyl)-Anthranilic Acid [cytosol] | several | - | - | -
N-(2-Methyl-3-Chloro-4-Metoxyphenyl)-Anthranilic Acid  diffusion extracellular to periplasm | N-(2-Methyl-3-Chloro-4-Metoxyphenyl)-Anthranilic Acid [extracellular space] ⇌ N-(2-Methyl-3-Chloro-4-Metoxyphenyl)-Anthranilic Acid [periplasm] | several | - | - | -
Glucuronate transport in via proton symport N-(2-Methyl-3-Chloro-4-Metoxyphenyl)-Anthranilic Acid, periplasmatic | H+ [periplasm] + N-(2-Methyl-3-Chloro-4-Metoxyphenyl)-Anthranilic Acid [periplasm] → H+ [cytosol] + N-(2-Methyl-3-Chloro-4-Metoxyphenyl)-Anthranilic Acid [cytosol] | several | - | - | -
beta-glucuronidase reaction product export Tolfenamic Acid, periplasmatic | Tolfenamic Acid [cytosol] → Tolfenamic Acid [periplasm] | several | - | - | -
Tolfenamic Acid diffusion extracellular to periplasm | Tolfenamic Acid [extracellular space] ⇌ Tolfenamic Acid [periplasm] | several | - | - | -
Telmisartan Glucuronide diffusion extracellular to periplasm | Telmisartan Glucuronide [extracellular space] ⇌ Telmisartan Glucuronide [periplasm] | several | - | - | -
Glucuronate transport in via proton symport Telmisartan Glucuronide, periplasmatic | H+ [periplasm] + Telmisartan Glucuronide [periplasm] → H+ [cytosol] + Telmisartan Glucuronide [cytosol] | several | - | - | -
beta-glucuronidase reaction product export Telmisartan, periplasmatic | Telmisartan [cytosol] → Telmisartan [periplasm] | several | - | - | -
Telmisartan diffusion extracellular to periplasm | Telmisartan [extracellular space] ⇌ Telmisartan [periplasm] | several | - | - | -
beta-glucuronidase reaction product export thiomethyl-conjugate-acetaminophen, periplasmatic | thiomethyl-conjugate-acetaminophen [cytosol] → thiomethyl-conjugate-acetaminophen [periplasm] | several | - | - | -
thiomethyl-conjugate-acetaminophen diffusion extracellular to periplasm | thiomethyl-conjugate-acetaminophen [extracellular space] ⇌ thiomethyl-conjugate-acetaminophen [periplasm] | several | - | - | -
Trimethylamine N-oxide diffusion extracellular to periplasm | Trimethylamine N-oxide [extracellular space] ⇌ Trimethylamine N-oxide [periplasm] | several | - | - | -
trimethylamine diffusion extracellular to periplasm | trimethylamine [extracellular space] ⇌ trimethylamine [periplasm] | several | - | - | -
Tolcapone N-Acetyl Amino Glucuronide diffusion extracellular to periplasm | Tolcapone N-Acetyl Amino Glucuronide [extracellular space] ⇌ Tolcapone N-Acetyl Amino Glucuronide [periplasm] | several | - | - | -
Glucuronate transport in via proton symport Tolcapone N-Acetyl Amino Glucuronide, periplasmatic | H+ [periplasm] + Tolcapone N-Acetyl Amino Glucuronide [periplasm] → H+ [cytosol] + Tolcapone N-Acetyl Amino Glucuronide [cytosol] | several | - | - | -
beta-glucuronidase reaction product export Tolcapone N-Acetyl Amino Metabolite, periplasmatic | Tolcapone N-Acetyl Amino Metabolite [cytosol] → Tolcapone N-Acetyl Amino Metabolite [periplasm] | several | - | - | -
Tolcapone N-Acetyl Amino Metabolite diffusion extracellular to periplasm | Tolcapone N-Acetyl Amino Metabolite [extracellular space] ⇌ Tolcapone N-Acetyl Amino Metabolite [periplasm] | several | - | - | -
Tolcapone Amine Glucuronide diffusion extracellular to periplasm | Tolcapone Amine Glucuronide [extracellular space] ⇌ Tolcapone Amine Glucuronide [periplasm] | several | - | - | -
Glucuronate transport in via proton symport Tolcapone Amine Glucuronide, periplasmatic | H+ [periplasm] + Tolcapone Amine Glucuronide [periplasm] → H+ [cytosol] + Tolcapone Amine Glucuronide [cytosol] | several | - | - | -
beta-glucuronidase reaction product export Tolcapone Amine Derivative, periplasmatic | Tolcapone Amine Derivative [cytosol] → Tolcapone Amine Derivative [periplasm] | several | - | - | -
Tolcapone Amine Derivative diffusion extracellular to periplasm | Tolcapone Amine Derivative [extracellular space] ⇌ Tolcapone Amine Derivative [periplasm] | several | - | - | -
Tolcapone 3-Beta-D-Glucuronide diffusion extracellular to periplasm | Tolcapone 3-Beta-D-Glucuronide [extracellular space] ⇌ Tolcapone 3-Beta-D-Glucuronide [periplasm] | several | - | - | -
Glucuronate transport in via proton symport Tolcapone 3-Beta-D-Glucuronide, periplasmatic | H+ [periplasm] + Tolcapone 3-Beta-D-Glucuronide [periplasm] → H+ [cytosol] + Tolcapone 3-Beta-D-Glucuronide [cytosol] | several | - | - | -
beta-glucuronidase reaction product export Tolcapone?Ñ?è, periplasmatic | Tolcapone [cytosol] → Tolcapone [periplasm] | several | - | - | -
Tolcapone?Ñ?è diffusion extracellular to periplasm | Tolcapone [extracellular space] ⇌ Tolcapone [periplasm] | several | - | - | -
beta-glucuronidase reaction product export Tempol Hydroxylamine, periplasmatic | Tempol Hydroxylamine [cytosol] → Tempol Hydroxylamine [periplasm] | several | - | - | -
Tempol Hydroxylamine diffusion extracellular to periplasm | Tempol Hydroxylamine [extracellular space] ⇌ Tempol Hydroxylamine [periplasm] | several | - | - | -
Tempol 1-O-Glucuronide And 4-O-Glucoside diffusion extracellular to periplasm | Tempol 1-O-Glucuronide And 4-O-Glucoside [extracellular space] ⇌ Tempol 1-O-Glucuronide And 4-O-Glucoside [periplasm] | several | - | - | -
Glucuronate transport in via proton symport Tempol 1-O-Glucuronide And 4-O-Glucoside, periplasmatic | H+ [periplasm] + Tempol 1-O-Glucuronide And 4-O-Glucoside [periplasm] → H+ [cytosol] + Tempol 1-O-Glucuronide And 4-O-Glucoside [cytosol] | several | - | - | -
Tempol 4-O-Glucuronide diffusion extracellular to periplasm | Tempol 4-O-Glucuronide [extracellular space] ⇌ Tempol 4-O-Glucuronide [periplasm] | several | - | - | -
Glucuronate transport in via proton symport Tempol 4-O-Glucuronide, periplasmatic | H+ [periplasm] + Tempol 4-O-Glucuronide [periplasm] → H+ [cytosol] + Tempol 4-O-Glucuronide [cytosol] | several | - | - | -
beta-glucuronidase reaction product export Tempol 4-O-Glucoside, periplasmatic | Tempol 4-O-Glucoside [cytosol] → Tempol 4-O-Glucoside [periplasm] | several | - | - | -
Tempol 4-O-Glucoside diffusion extracellular to periplasm | Tempol 4-O-Glucoside [extracellular space] ⇌ Tempol 4-O-Glucoside [periplasm] | several | - | - | -
Trehalose diffusion extracellular to periplasm | Trehalose [extracellular space] ⇌ Trehalose [periplasm] | several | - | - | -
trehalose transport via PEP:Pyr PTS, periplasmatic | Phosphoenolpyruvate [cytosol] + Trehalose [periplasm] → Pyruvate [cytosol] + alpha,alpha-Trehalose 6-phosphate [cytosol] | several | 2.7.1.69 | - | -
L-tryptophan diffusion extracellular to periplasm | L-tryptophan [extracellular space] ⇌ L-tryptophan [periplasm] | several | - | - | -
L-tryptophan reversible transport via proton symport, periplasmatic | H+ [periplasm] + L-tryptophan [periplasm] ⇌ H+ [cytosol] + L-tryptophan [cytosol] | several | - | - | -
thiomethyl-sulphoxide-acetaminophen-glucuronide diffusion extracellular to periplasm | thiomethyl-sulphoxide-acetaminophen-glucuronide [extracellular space] ⇌ thiomethyl-sulphoxide-acetaminophen-glucuronide [periplasm] | several | - | - | -
Glucuronate transport in via proton symport thiomethyl-sulphoxide-acetaminophen-glucuronide, periplasmatic | H+ [periplasm] + thiomethyl-sulphoxide-acetaminophen-glucuronide [periplasm] → H+ [cytosol] + thiomethyl-sulphoxide-acetaminophen-glucuronide [cytosol] | several | - | - | -
thiosulfate(2-) diffusion extracellular to periplasm | thiosulfate(2-) [extracellular space] ⇌ thiosulfate(2-) [periplasm] | several | - | - | -
thiosulfate transport via ABC system, periplasmatic | ATP [cytosol] + H2O [cytosol] + thiosulfate(2-) [periplasm] → ADP [cytosol] + H+ [cytosol] + phosphate [cytosol] + thiosulfate(2-) [cytosol] | several | 3.6.3.25 | - | -
tetradecanoate (n-C14:0) diffusion extracellular to periplasm | tetradecanoate (n-C14:0) [extracellular space] ⇌ tetradecanoate (n-C14:0) [periplasm] | several | - | - | -
Tetradecanoate transport via proton symport, periplasmatic | H+ [periplasm] + tetradecanoate (n-C14:0) [periplasm] → H+ [cytosol] + tetradecanoate (n-C14:0) [cytosol] | several | - | - | -
L-tyrosine diffusion extracellular to periplasm | L-tyrosine [extracellular space] ⇌ L-tyrosine [periplasm] | several | - | - | -
L-tyrosine reversible transport via proton symport, periplasmatic | H+ [periplasm] + L-tyrosine [periplasm] ⇌ H+ [cytosol] + L-tyrosine [cytosol] | several | - | - | -
uracil diffusion extracellular to periplasm | uracil [extracellular space] ⇌ uracil [periplasm] | several | - | - | -
uracil transport in via proton symport, periplasmatic | H+ [periplasm] + uracil [periplasm] → H+ [cytosol] + uracil [cytosol] | several | - | - | -
Uridine diffusion extracellular to periplasm | Uridine [extracellular space] ⇌ Uridine [periplasm] | several | - | - | -
Uridine Transport in via Proton Symport Reversible, periplasmatic | H+ [periplasm] + Uridine [periplasm] ⇌ H+ [cytosol] + Uridine [cytosol] | several | - | - | -
Uridine Transport in via Sodium Symport, periplasmatic | Sodium [periplasm] + Uridine [periplasm] → Sodium [cytosol] + Uridine [cytosol] | several | - | - | -
L-valine diffusion extracellular to periplasm | L-valine [extracellular space] ⇌ L-valine [periplasm] | several | - | - | -
L-valine transport via ABC system, periplasmatic | ATP [cytosol] + H2O [cytosol] + L-valine [periplasm] → ADP [cytosol] + H+ [cytosol] + phosphate [cytosol] + L-valine [cytosol] | several | - | - | -
L-valine reversible transport via proton symport, periplasmatic | H+ [periplasm] + L-valine [periplasm] ⇌ H+ [cytosol] + L-valine [cytosol] | several | - | - | -
L-Valine Transport in via Sodium Symport, periplasmatic | Sodium [periplasm] + L-valine [periplasm] → Sodium [cytosol] + L-valine [cytosol] | several | - | - | -
Xanthine diffusion extracellular to periplasm | Xanthine [extracellular space] ⇌ Xanthine [periplasm] | several | - | - | -
xanthine transport in via proton symport, periplasmatic | H+ [periplasm] + Xanthine [periplasm] → H+ [cytosol] + Xanthine [cytosol] | several | - | - | -
xanthosine diffusion extracellular to periplasm | xanthosine [extracellular space] ⇌ xanthosine [periplasm] | several | - | - | -
Xanthosine transport via proton symport (periplasm), periplasmatic | H+ [periplasm] + xanthosine [periplasm] ⇌ H+ [cytosol] + xanthosine [cytosol] | several | - | - | -
aldehydo-D-xylose diffusion extracellular to periplasm | aldehydo-D-xylose [extracellular space] ⇌ aldehydo-D-xylose [periplasm] | several | - | - | -
D-xylose transport via ABC system, periplasmatic | ATP [cytosol] + H2O [cytosol] + aldehydo-D-xylose [periplasm] → ADP [cytosol] + H+ [cytosol] + phosphate [cytosol] + aldehydo-D-xylose [cytosol] | several | - | - | -
D-Xylose Reversible Transport, periplasmatic | aldehydo-D-xylose [periplasm] ⇌ aldehydo-D-xylose [cytosol] | several | - | - | -
Zinc diffusion extracellular to periplasm | Zinc [extracellular space] ⇌ Zinc [periplasm] | several | - | - | -
zinc transport via ABC system, periplasmatic | ATP [cytosol] + H2O [cytosol] + Zinc [periplasm] → ADP [cytosol] + H+ [cytosol] + phosphate [cytosol] + Zinc [cytosol] | several | 3.6.3.5 | - | -